De Novo Triacylglycerol Biosynthesis TG(18:1(9Z)/18:3(9Z,12Z,15Z)/20:5(5Z,8Z,11Z,14Z,17Z)) (SMP0090470, PW091490)

Organism: Rattus norvegicus
Category: Metabolic

Steps:
1. NADH + Dihydroxyacetone phosphate + Hydrogen Ion => NAD + Glycerol 3-phosphate; enzyme: Glycerol-3-phosphate dehydrogenase [NAD(+)], cytoplasmic (Gpd1l)
2. Oleoyl-CoA + Glycerol 3-phosphate => Coenzyme A + LPA(18:1(9Z)/0:0); enzyme: Glycerol-3-phosphate acyltransferase 2, mitochondrial (Gpat2)
3. Transport: LPA(18:1(9Z)/0:0) [Mitochondrial Outer Membrane] => LPA(18:1(9Z)/0:0) [Endoplasmic Reticulum Membrane]
4. LPA(18:1(9Z)/0:0) + alpha-Linolenoyl-CoA => Coenzyme A + PA(18:1(9Z)/18:3(9Z,12Z,15Z)); enzyme: 1-acylglycerol-3-phosphate O-acyltransferase 1
5. Water + PA(18:1(9Z)/18:3(9Z,12Z,15Z)) => DG(18:1(9Z)/18:3(9Z,12Z,15Z)/0:0) + Phosphate; enzyme: Lipin 2
6. Eicosapentaenoyl-CoA + DG(18:1(9Z)/18:3(9Z,12Z,15Z)/0:0) => Coenzyme A + TG(18:1(9Z)/18:3(9Z,12Z,15Z)/20:5(5Z,8Z,11Z,14Z,17Z)); enzyme: Diacylglycerol O-acyltransferase (Dgat1)

Linked pathways:
Glycolysis via Dihydroxyacetone phosphate

Proteins:
Glycerol-3-phosphate dehydrogenase [NAD(+)] (Gpd1l, D3ZAP9); Glycerol-3-phosphate acyltransferase 2, mitochondrial (Gpat2, D3ZI76); 1-acylglycerol-3-phosphate O-acyltransferase 1; Lipin 2; Diacylglycerol O-acyltransferase 1 (Dgat1, Q9ERM3)

Metabolites:
Coenzyme A; DG(18:1(9Z)/18:3(9Z,12Z,15Z)/0:0); Dihydroxyacetone phosphate; Eicosapentaenoyl-CoA; Glycerol 3-phosphate; Hydrogen Ion; LPA(18:1(9Z)/0:0); NAD; NADH; Oleoyl-CoA; PA(18:1(9Z)/18:3(9Z,12Z,15Z)); Phosphate; TG(18:1(9Z)/18:3(9Z,12Z,15Z)/20:5(5Z,8Z,11Z,14Z,17Z)); Water; alpha-Linolenoyl-CoA

Description:
A triglyceride (TG, triacylglycerol, TAG, or triacylglyceride) is an ester derived from glycerol and three fatty acids. Triglycerides are the main constituents of body fat in humans and other animals, as well as vegetable fat. They are also present in the blood to enable the bidirectional transference of adipose fat and blood glucose from the liver, and are a major component of human skin oils (Wikipedia). De novo biosynthesis of triglycerides is also known as the phosphatidic acid pathway, and it is mainly associated with the liver and adipose tissue. All membrane-localized enzymes are coloured dark green in the image. First, dihydroxyacetone phosphate (or glycerone phosphate) from glycolysis is used by the cytosolic enzyme glycerol-3-phosphate dehydrogenase [NAD(+)] to synthesize sn-glycerol 3-phosphate. Second, the mitochondrial outer membrane enzyme glycerol-3-phosphate acyltransferase esterifies an acyl-group to the sn-1 position of sn-glycerol 3-phosphate to form 1-acyl-sn-glycerol 3-phosphate (lysophosphatidic acid or LPA). The next three steps are localized to the endoplasmic reticulum membrane. The enzyme 1-acyl-sn-glycerol-3-phosphate acyltransferase converts LPA into phosphatidic acid (1,2-diacyl-sn-glycerol 3-phosphate) by esterifying an acyl-group to the sn-2 position of the glycerol backbone. Next, magnesium-dependent phosphatidate phosphatase catalyzes the conversion of phosphatidic acid into diacylglycerol. Last, the enzyme diacylglycerol O-acyltransferase synthesizes triacylglycerol from diacylglycerol and a fatty acyl-CoA.